One subsystem of Model Exported from COBRA Toolbox (hongzhonglu/yeast_GEM_multi_omics_analysis), a genome-scale metabolic model of Saccharomyces cerevisiae S288C: 13 reactions and 18 genes.

- (R)-lactate + 2 ferricytochrome c => 2 ferrocytochrome c + pyruvate in the cytoplasm. (R)-lactate:ferricytochrome-c 2-oxidoreductase, encoded by (DLD1 [YDL174C] and CYC7 [YEL039C]) or (DLD1 [YDL174C] and CYC1 [YJR048W]) or (CYC7 [YEL039C] and DLD3 [YEL071W]) or (DLD3 [YEL071W] and CYC1 [YJR048W]). MetaNetX ID curated (PR #220)
- ATP + bicarbonate + pyruvate => ADP + H+ + oxaloacetate + phosphate in the cytoplasm. pyruvate carboxylase, encoded by PYC2 [YBR218C] or PYC1 [YGL062W].
- acetate + ATP + CoA => acetyl-CoA + AMP + diphosphate in the cytoplasm. acetyl-CoA synthetase, encoded by ACS1 [YAL054C] or ACS2 [YLR153C].
- acetaldehyde + H2O + NADP(+) => acetate + 2 H+ + NADPH in the cytoplasm. aldehyde dehydrogenase (acetylaldehyde, NADP), encoded by ALD5 [YER073W] or ALD4 [YOR374W].
- 2-oxoglutarate + acetyl-CoA + H2O => CoA + H+ + homocitrate in the cytoplasm. homocitrate synthase, encoded by LYS21 [YDL131W] or LYS20 [YDL182W]. MetaNetX ID curated (PR #220)
- H+ + methylglyoxal + NADPH => (S)-lactaldehyde + NADP(+) in the cytoplasm. L-lactaldehyde:NADP+ 1-oxidoreductase, encoded by GRE3 [YHR104W] or GRE2 [YOL151W].
- (S)-lactaldehyde + H2O + NAD => (S)-lactate + 2 H+ + NADH in the cytoplasm. lactaldehyde dehydrogenase, encoded by GRE2 [YOL151W].
- (S)-lactate + 2 ferricytochrome c => 2 ferrocytochrome c + pyruvate in the cytoplasm. (S)-lactate:ferricytochrome-c 2-oxidoreductase, encoded by (CYC7 [YEL039C] and CYB2 [YML054C]) or (CYC1 [YJR048W] and CYB2 [YML054C]). MetaNetX ID curated (PR #220)
- glutathione + methylglyoxal => (R)-S-lactoylglutathione in the cytoplasm. lactoylglutathione lyase, encoded by GLO1 [YML004C].
- (S)-malate + NAD => CO2 + NADH + pyruvate in the cytoplasm. malic enzyme (NAD), encoded by MAE1 [YKL029C].
- pyruvate + 2-hydroxyglutarate => (R)-lactate + 2-oxoglutarate in the cytoplasm. (R)-2-hydroxyglutarate:pyruvate oxidoreductase, encoded by DLD2 [YDL178W] or DLD3 [YEL071W].
- 2-oxoglutarate + acetyl-CoA + H2O => CoA + H+ + homocitrate in the cytoplasm. homocitrate synthase, encoded by LYS21 [YDL131W] or LYS20 [YDL182W]. MetaNetX ID curated (PR #220)
- (S)-malate + NADP(+) => CO2 + NADPH + pyruvate in the cytoplasm. malic enzyme (NADP), encoded by MAE1 [YKL029C].

Genes: DLD1, CYC7, CYC1, DLD3, CYB2, ACS1, ACS2, ALD5, ALD4, LYS21, LYS20, GRE3, GRE2, GLO1, MAE1, PYC2, PYC1, DLD2

Subsystem: Pyruvate metabolism